Alternate Carbon Metabolism in Pseudomonas putida KT2440
Subsystem of iJN1463_JS (janisshin/putidaBMCA), a genome-scale metabolic model of Pseudomonas putida KT2440. It holds 12 reactions and 17 genes.
The model file names no subsystems; reactions are grouped by the subsystem or pathway that their identifiers have in BiGG, VMH, KEGG or MetaCyc, so a group may be only a fragment of its pathway.

1. Gluconokinase, EC 2.7.1.12
   ATP + D-Gluconate -> 6-Phospho-D-gluconate + ADP + H+  (cytosol)
   Genes: gnuK
   Rhea 19434, 19436; KEGG R01737; MetaNetX MNXR100390

2. Hydroxypyruvate isomerase, EC 5.3.1.22
   Hydroxypyruvate <-> 2-Hydroxy-3-oxopropanoate  (cytosol)
   Genes: hyi
   Rhea 11955, 11954; KEGG R01394; MetaNetX MNXR100692

3. Hydroxypyruvate reductase (NADPH), EC 1.1.1.79, 1.1.1.81
   H+ + Hydroxypyruvate + NADPH -> (R)-Glycerate + NADP+  (cytosol)
   Genes: ttuD
   Rhea 18660, 18659; KEGG R01392; MetaNetX MNXR100336

4. Phosphoglucomutase, EC 5.4.2.2, 5.4.2.8, 5.4.2.5
   D-Glucose 1-phosphate <-> D-Glucose 6-phosphate  (cytosol)
   Genes: cpsG or algC or pgm
   KEGG R08639; MetaNetX MNXR102548

5. Phosphopentomutase, EC 5.4.2.7, 5.4.2.2
   Alpha-D-Ribose 1-phosphate <-> Alpha-D-Ribose 5-phosphate  (cytosol)
   Genes: cpsG or algC
   MetaNetX MNXR103115

6. Ribose 1-phosphokinase
   ATP + Alpha-D-Ribose 1-phosphate -> ADP + H+ + D-Ribose 1,5-bisphosphate  (cytosol)
   Rhea 29776, 29775; MetaNetX MNXR103408

7. Ribose-1,5-bisphosphokinase, EC 2.7.4.23
   ATP + D-Ribose 1,5-bisphosphate -> ADP + 5-Phospho-alpha-D-ribose 1-diphosphate  (cytosol)
   Genes: phnN
   Rhea 20110, 20111; KEGG R06836; MetaNetX MNXR103407

8. UDPglucose 4-epimerase, EC 5.1.3.2
   UDPglucose <-> UDPgalactose  (cytosol)
   Genes: galE or PP_0551 or wbpV
   Rhea 22170, 22168; KEGG R00291; MetaNetX MNXR143428

9. Arabinose-5-phosphate isomerase, EC 5.3.1.13
   D-Ribulose 5-phosphate <-> D-Arabinose 5-phosphate  (cytosol)
   Genes: kdsD or PP_1806
   Rhea 23105, 23107; KEGG R01530; MetaNetX MNXR95132

10. Alcohol dehydrogenase (glycerol), EC 1.1.1.72, 1.1.1.21
   D-Glyceraldehyde + H+ + NADH <-> Glycerol + NAD+  (cytosol)
   Genes: aldB-I or PP_2694 or frmA
   Rhea 30029, 30027; KEGG R01036; MetaNetX MNXR95709

11. Glycerol kinase, EC 2.7.1.30
   ATP + Glycerol -> ADP + Glycerol 3-phosphate + H+  (cytosol)
   Genes: glpK
   Rhea 21644, 21645; KEGG R00847; MetaNetX MNXR100348

12. Glycerol-3-phosphate dehydrogenase (NADP), EC 1.1.1.94
   Glycerol 3-phosphate + NADP+ <-> Dihydroxyacetone phosphate + H+ + NADPH  (cytosol)
   Genes: gpsA
   Rhea 11096, 11099; KEGG R00844; MetaNetX MNXR99877